oleandomycin activation/inactivation in an organism or community that the file does not name
Subsystem of PJ (cumbof/muODE), a genome-scale metabolic model of an organism or community that the file does not name. It holds 3 reactions and 4 genes.

- H2O + ATP => Phosphate + H+ + ADP in the cytosol. ATP phosphohydrolase (protein-secreting) (EC 7.1.2.2), encoded by CP102285_1_3517 or CP102285_1_956 or CP102285_1_990. KEGG R00086; MetaNetX MNXR96131.
- H2O [cytosol] + ATP [cytosol] + Puromycin [cytosol] => Phosphate [cytosol] + H+ [cytosol] + ADP [cytosol] + Puromycin [extracellular space]. xenobiotic-transporting ATPase (EC 7.6.2.2), encoded by CP102285_1_2672.
- H2O [cytosol] + ATP [cytosol] + Clavulanate [cytosol] => Phosphate [cytosol] + H+ [cytosol] + ADP [cytosol] + Clavulanate [extracellular space]. Clavulanate-exporting ATPase (EC 7.6.2.2), encoded by CP102285_1_2672.

Genes: CP102285_1_3517, CP102285_1_956, CP102285_1_990, CP102285_1_2672